One subsystem of KBase model GCF_000011965.2, a genome-scale metabolic model of Ruegeria pomeroyi DSS-3: 8 reactions and 9 genes.
The model file names no subsystems; reactions are grouped by the subsystem or pathway that their identifiers have in BiGG, VMH, KEGG or MetaCyc, so a group may be only a fragment of its pathway.

1. 5-methyltetrahydrofolate:NADP+ oxidoreductase, EC 1.5.1.20
   NADP + 5-Methyltetrahydrofolate <-> NADPH + H+ + 5-10-Methylenetetrahydrofolate  (cytosol)
   Genes: SPO_RS09465 and SPO_RS15290

2. 5,10-methylenetetrahydrofolate:NADP+ oxidoreductase, EC 1.5.1.5
   NADP + 5-10-Methylenetetrahydrofolate <-> NADPH + 5-10-Methenyltetrahydrofolate  (cytosol)
   Genes: SPO_RS07935 and SPO_RS07940 and SPO_RS15715

3. 5,10-Methenyltetrahydrofolate 5-hydrolase(decyclizing), EC 3.5.4.9
   H2O + 5-10-Methenyltetrahydrofolate <-> H+ + 10-Formyltetrahydrofolate  (cytosol)
   Genes: (SPO_RS07925 and SPO_RS15725) or (SPO_RS07935 and SPO_RS07940 and SPO_RS15715)

4. Formate:tetrahydrofolate ligase (ADP-forming), EC 6.3.4.3
   ATP + Formate + Tetrahydrofolate <-> ADP + Phosphate + 10-Formyltetrahydrofolate  (cytosol)
   Genes: SPO_RS07925 and SPO_RS15725

5. 5-methyltetrahydrofolate:NAD+ oxidoreductase, EC 1.5.1.20
   NAD + 5-Methyltetrahydrofolate <-> NADH + H+ + 5-10-Methylenetetrahydrofolate  (cytosol)
   Genes: SPO_RS09465 and SPO_RS15290

6. 5-Formyltetrahydrofolate cyclo-ligase (ADP-forming), EC 6.3.3.2
   ATP + 5-Formyltetrahydrofolate -> ADP + Phosphate + 5-10-Methenyltetrahydrofolate  (cytosol)
   Genes: SPO_RS14980

7. 5,6,7,8-Tetrahydrofolate:NADP+ oxidoreductase, EC 1.5.1.3
   NADP + Tetrahydrofolate <-> NADPH + H+ + Dihydrofolate  (cytosol)
   Genes: SPO_RS18430

8. Dihydrofolate:NADP+ oxidoreductase, EC 1.5.1.3
   NADP + Dihydrofolate <-> NADPH + H+ + Folate  (cytosol)
   Genes: SPO_RS18430

Genes: SPO_RS09465, SPO_RS15290, SPO_RS07935, SPO_RS07940, SPO_RS15715, SPO_RS07925, SPO_RS15725, SPO_RS14980, SPO_RS18430

Subsystem: One carbon pool by folate